Haemophilus_parainfluenzael (ChildrenGutMicrobialGEMs): Reactions with no subsystem (part 3 of 3)
Organism: an organism that the file does not name
521 reactions.

336. sulfate transport in via proton symport, EC 2.A.53.-.-
   H+ [extracellular] + Sulfate [extracellular] <=> H+ [cyrosol] + Sulfate [cyrosol]
   Genes: unknown gene

337. 3-Phospho-D-glyceroyl phosphate phosphohydrolase, EC 3.6.1.7
   H2O + 1,3-Bisphospho-D-glycerate => 2 H+ + Phosphate + 3-Phosphoglycerate  (cyrosol)

338. Spermidine-ABC transport, EC 3.6.3.31
   ATP [cyrosol] + H2O [cyrosol] + Spermidine [extracellular] => H+ [cyrosol] + ADP [cyrosol] + Phosphate [cyrosol] + Spermidine [cyrosol]

339. S-(5-deoxy-D-ribos-5-yl)-L-homocysteine homocysteine-lyase, EC 4.4.1.21
   S-Ribosylhomocysteine => Homocysteine + 4-5-dihydroxy-2-3-pentanedione  (cyrosol)

340. NAD kinase (dTTP), EC 2.7.1.23
   NAD + TTP <=> NADP + dTDP  (cyrosol)

341. Manganese-ABC transport, EC 3.6.3.35
   ATP [cyrosol] + H2O [cyrosol] + Mn2+ [extracellular] => H+ [cyrosol] + ADP [cyrosol] + Phosphate [cyrosol] + Mn2+ [cyrosol]

342. Superoxide:superoxide oxidoreductase, EC 1.15.1.1
   2 O2- => O2 + H2O2  (cyrosol)

343. Guanosine ion-coupled transport
   H+ [extracellular] + Guanosine [extracellular] <=> H+ [cyrosol] + Guanosine [cyrosol]

344. potassium transport out via proton antiport, EC 2.A.37.-.-
   H+ [extracellular] + K+ [cyrosol] <=> H+ [cyrosol] + K+ [extracellular]

345. Dipeptide transport via ABC system (cgly), EC 3.6.3.23
   ATP [cyrosol] + H2O [cyrosol] + Cys-Gly [extracellular] => H+ [cyrosol] + ADP [cyrosol] + Phosphate [cyrosol] + Cys-Gly [cyrosol]

346. myristoyl-lipoteichoic acid synthesis (n=24), linked, N-acetylglucosamine substituted, EC 2.7.8.-
   24 UDP-N-acetylglucosamine + Myristoyllipoteichoic acid (n=24), linked, unsubstituted <=> 24 UDP + Myristoyllipoteichoic acid (n=24), linked, N-acetyl-D-glucosamine  (cyrosol)

347. Lysophospholipase L2 (2-acylglycerophosphoethanolamine, n-C14:1), EC 3.1.1.5
   H2O + 2-Acyl-sn-glycero-3-phosphoethanolamine tetradec-7-enoyl => H+ + Glycerophosphoethanolamine + tetradecenoate  (cyrosol)

348. FACOAL150(ISO), EC 6.2.1.3
   H+ + ATP + CoA + fa3 => PPi + AMP + fa3coa  (cyrosol)

349. Undecaprenyl-diphospho-N-acetylmuramoyl-(N-acetylglucosamine)-, EC 6.3.1.2
   ATP + Undecaprenyl-diphospho-N-acetylmuramoyl--N-acetylglucosamine-L-ala-D-glu-meso-2-6-diaminopimeloyl-D-ala-D-ala + NH3 => H+ + ADP + Phosphate + Undecaprenyl-diphospho-N-acetylmuramoyl-(N-acetylglucosamine)-L-alanyl-D-glutaminyl-meso-2,6-diaminopimeloyl-D-alanyl-D-alanine  (cyrosol)

350. anteisoheptadecanoyl-lipoteichoic acid synthesis (n=24), linked, N-acetylglucosamine substituted, EC 2.7.8.-
   24 UDP-N-acetylglucosamine + Anteisoheptadecanoyllipoteichoic acid (n=24), linked, unsubstituted <=> 24 UDP + Anteisoheptadecanoyllipoteichoic acid (n=24), linked, N-acetyl-D-glucosamine  (cyrosol)

351. trans-Octodec-2-enoyl-ACP:NAD+ oxidoreductase (A-specific), EC 1.3.1.0
   H+ + NADH + trans-Octodec-2-enoyl-ACP => NAD + Octodecanoyl-ACP  (cyrosol)

352. Dipeptide transport via ABC system (ala-glu), EC 3.A.1.5.-
   ATP [cyrosol] + H2O [cyrosol] + ala-L-glu-L [extracellular] => H+ [cyrosol] + ADP [cyrosol] + Phosphate [cyrosol] + ala-L-glu-L [cyrosol]

353. L-Methionine ABC transport, EC 3.6.3.22
   ATP [cyrosol] + H2O [cyrosol] + L-Methionine [extracellular] => H+ [cyrosol] + ADP [cyrosol] + L-Methionine [cyrosol] + Phosphate [cyrosol]

354. Nitrate-ABC transport, EC 3.6.3.26
   ATP [cyrosol] + H2O [cyrosol] + Nitrate [extracellular] => H+ [cyrosol] + ADP [cyrosol] + Phosphate [cyrosol] + Nitrate [cyrosol]

355. Nitrate reductase (Ubiquinol-8), EC 1.7.99.4
   2 H+ [cyrosol] + Nitrate [cyrosol] + Ubiquinol-8 [cyrosol] => 2 H+ [extracellular] + H2O [cyrosol] + Nitrite [cyrosol] + Ubiquinone-8 [cyrosol]

356. Amylomaltase (maltotriose), EC 2.4.1.25
   Maltose + Amylotriose <=> D-Glucose + Maltotetraose  (cyrosol)

357. Lactose galactohydrolase, EC 3.2.1.108
   H2O + LACT <=> D-Glucose + Galactose  (cyrosol)

358. glucose/mannose:H+ permease
   H+ [cyrosol] + D-Glucose [extracellular] + D-Mannose [cyrosol] <=> H+ [extracellular] + D-Glucose [cyrosol] + D-Mannose [extracellular]

359. Amylomaltase (maltohexaose), EC 2.4.1.25
   Maltose + Maltohexaose <=> D-Glucose + Maltoheptaose  (cyrosol)

360. Amylomaltase (maltotetraose), EC 2.4.1.25
   Maltose + Maltotetraose <=> D-Glucose + Maltopentaose  (cyrosol)

361. Amylomaltase (maltopentaose), EC 2.4.1.25
   Maltose + Maltopentaose <=> D-Glucose + Maltohexaose  (cyrosol)

362. D-glucose transport in via proton symport
   H+ [extracellular] + D-Glucose [extracellular] <=> H+ [cyrosol] + D-Glucose [cyrosol]

363. D-mannose transport in via proton symport
   H+ [extracellular] + D-Mannose [extracellular] <=> H+ [cyrosol] + D-Mannose [cyrosol]

364. Lysophospholipase L2 (2-acylglycerophosphoglycerol, n-C14:1), EC 3.1.1.5
   H2O + 2-Acyl-sn-glycero-3-phosphoglycerol tetradec-7-enoyl => H+ + Glycerophosphoglycerol + tetradecenoate  (cyrosol)

365. GTP 7,8-8,9-dihydrolase, EC 3.5.4.16
   H2O + GTP => H+ + Formate + 7,8-Dihydroneopterin 3'-triphosphate  (cyrosol)

366. formate dehydrogenase (quinone-8: 2 protons), EC 1.2.2.1
   3 H+ [cyrosol] + Formate [cyrosol] + Ubiquinone-8 [cyrosol] => 2 H+ [extracellular] + CO2 [cyrosol] + Ubiquinol-8 [cyrosol]

367. formate transport in via proton symport
   H+ [extracellular] + Formate [extracellular] <=> H+ [cyrosol] + Formate [cyrosol]

368. glycinamide ribonucleotide transformylase, EC 2.1.2.-
   ATP + Formate + GAR => H+ + ADP + Phosphate + N-Formyl-GAR  (cyrosol)

369. Adenosine 3',5'-bisphosphate 3'(2')-phosphohydrolase, EC 3.1.3.7
   H2O + Adenosine 3-5-bisphosphate => H+ + Phosphate + AMP  (cyrosol)

370. succinate dehyrdogenase
   Ubiquinone-8 + FADH2 => Ubiquinol-8 + FAD  (cyrosol)

371. Dipeptide transport via ABC system (gly-asp), EC 3.6.3.23
   ATP [cyrosol] + H2O [cyrosol] + gly-asp-L [extracellular] => H+ [cyrosol] + ADP [cyrosol] + Phosphate [cyrosol] + gly-asp-L [cyrosol]

372. NADPH:protein-disulfide oxidoreductase, EC 1.8.1.8
   NADP + Protein dithiol <=> H+ + NADPH + Protein disulfide  (cyrosol)

373. Na+/malate symporter
   Na+ [extracellular] + L-Malate [extracellular] <=> L-Malate [cyrosol] + Na+ [cyrosol]

374. L-malate transport in via proton symport, EC 2.A.56.-.-
   H+ [extracellular] + L-Malate [extracellular] <=> H+ [cyrosol] + L-Malate [cyrosol]

375. deoxyinosine transport in via proton symport
   H+ [extracellular] + Deoxyinosine [extracellular] <=> H+ [cyrosol] + Deoxyinosine [cyrosol]

376. cytochrome oxidase bo3 (ubiquinol-8: 2.5 protons)
   2.5 H+ [cyrosol] + 0.5 O2 [cyrosol] + Ubiquinol-8 [cyrosol] => 2.5 H+ [extracellular] + H2O [cyrosol] + Ubiquinone-8 [cyrosol]

377. Thiosulfate-ABC transport, EC 3.6.3.25, 7.3.2.d
   ATP [cyrosol] + H2O [cyrosol] + H2S2O3 [extracellular] => H+ [cyrosol] + ADP [cyrosol] + H2S2O3 [cyrosol] + Phosphate [cyrosol]

378. DADNt2
   H+ [extracellular] + Deoxyadenosine [extracellular] <=> H+ [cyrosol] + Deoxyadenosine [cyrosol]

379. 2-Acetolactate methylmutase, EC 1.1.1.86
   ALCTT <=> 2-Oxo-3-hydroxyisovalerate  (cyrosol)

380. Dipeptide transport via ABC system (ala-his), EC 3.6.3.23
   ATP [cyrosol] + H2O [cyrosol] + Ala-His [extracellular] => H+ [cyrosol] + ADP [cyrosol] + Phosphate [cyrosol] + Ala-His [cyrosol]

381. NMN permease
   Nicotinamide ribonucleotide [extracellular] <=> Nicotinamide ribonucleotide [cyrosol]

382. Gly-Leu ABC transporters, EC 3.A.1.5.-
   ATP [cyrosol] + H2O [cyrosol] + Gly-Leu [extracellular] => ADP [cyrosol] + Phosphate [cyrosol] + Gly-Leu [cyrosol]

383. Na+:proline symport
   Na+ [extracellular] + L-Proline [extracellular] <=> Na+ [cyrosol] + L-Proline [cyrosol]

384. putrescine/ornithine antiporter
   Ornithine [cyrosol] + Putrescine [extracellular] <=> Putrescine [cyrosol] + Ornithine [extracellular]

385. arginine/ornithine antiporter
   Ornithine [cyrosol] + L-Arginine [extracellular] <=> L-Arginine [cyrosol] + Ornithine [extracellular]

386. Dipeptide transport via ABC system (ala-asp), EC 3.6.3.23
   ATP [cyrosol] + H2O [cyrosol] + ala-L-asp-L [extracellular] => H+ [cyrosol] + ADP [cyrosol] + Phosphate [cyrosol] + ala-L-asp-L [cyrosol]

387. isohexadecanoyl-lipoteichoic acid synthesis (n=24), linked, N-acetylglucosamine substituted, EC 2.7.8.-
   24 UDP-N-acetylglucosamine + Isohexadecanoyllipoteichoic acid (n=24), linked, unsubstituted <=> 24 UDP + Isohexadecanoyllipoteichoic acid (n=24), linked, N-acetyl-D-glucosamine  (cyrosol)

388. stearoyl-lipoteichoic acid synthesis (n=24), linked, N-acetylglucosamine substituted, EC 2.7.8.-
   24 UDP-N-acetylglucosamine + Stearoyllipoteichoic acid (n=24), linked, unsubstituted <=> 24 UDP + Stearoyllipoteichoic acid (n=24), linked, N-acetyl-D-glucosamine  (cyrosol)

389. FACOAL160(ISO), EC 6.2.1.3
   H+ + ATP + CoA + fa6 => PPi + AMP + fa6coa  (cyrosol)

390. GGTT, EC 2.5.1.81
   Isopentenyldiphosphate + Geranylgeranyl diphosphate => PPi + pendp  (cyrosol)

391. PPTT, EC 2.5.1.-
   Isopentenyldiphosphate + pendp => PPi + all-trans-Hexaprenyl diphosphate  (cyrosol)

392. trans-hexaprenyltranstransferase, EC 2.5.1.-
   Isopentenyldiphosphate + all-trans-Hexaprenyl diphosphate => all-trans-Heptaprenyl diphosphate + PPi  (cyrosol)

393. rxn12008, EC 2.5.1.-
   Isopentenyldiphosphate + all-trans-Heptaprenyl diphosphate => Farnesylfarnesylgeraniol + PPi  (cyrosol)

394. 1,4-dihydroxy-2-naphthoate octaprenyltransferase, EC 2.5.1.74
   Farnesylfarnesylgeraniol + H+ + 1-4-Dihydroxy-2-naphthoate => PPi + CO2 + 2-Demethylmenaquinol 8  (cyrosol)
   Genes: unknown gene

395. Dihydrolipoamide:NAD+ oxidoreductase, EC 1.8.1.4
   NAD + Dihydrolipoamide <=> H+ + NADH + Lipoamide  (cyrosol)

396. D-Arabinose-5-phosphate ketol-isomerase, EC 5.3.1.13
   D-Arabinose5-phosphate <=> D-Ribulose5-phosphate  (cyrosol)

397. PIt6, EC 2.A.20.-.-
   H+ [extracellular] + Phosphate [extracellular] <=> H+ [cyrosol] + Phosphate [cyrosol]

398. Taurine-ABC transport, EC 3.6.3.36
   ATP [cyrosol] + H2O [cyrosol] + Taurine [extracellular] => H+ [cyrosol] + ADP [cyrosol] + Phosphate [cyrosol] + Taurine [cyrosol]

399. Putrescine transport in via proton symport
   H+ [extracellular] + Putrescine [extracellular] => H+ [cyrosol] + Putrescine [cyrosol]

400. Dipeptide transport via ABC system (ala-gln), EC 3.6.3.23
   ATP [cyrosol] + H2O [cyrosol] + Ala-Gln [extracellular] => H+ [cyrosol] + ADP [cyrosol] + Phosphate [cyrosol] + Ala-Gln [cyrosol]

401. L-valine transport in via proton symport
   H+ [extracellular] + L-Valine [extracellular] <=> H+ [cyrosol] + L-Valine [cyrosol]

402. 12-methyl-trans-tridec-2-enoyl-ACP:NAD+ oxidoreductase (A-specific), EC 1.3.1.0
   H+ + NADH + 12-methyl-trans-tridec-2-enoyl-ACP => NAD + 12-methyl-tridecanoyl-ACP  (cyrosol)

403. FACOAL170(ISO), EC 6.2.1.3
   H+ + ATP + CoA + fa11 => PPi + AMP + fa11coa  (cyrosol)

404. ADPribose ribophosphohydrolase, EC 3.6.1.-
   H2O + ADPribose => ribose-5-phosphate + AMP  (cyrosol)

405. Hypoxanthine ion-coupled transport
   H+ [extracellular] + HYXN [extracellular] <=> H+ [cyrosol] + HYXN [cyrosol]

406. ATP synthase (four protons for one ATP), EC 3.6.3.14
   4 H+ [extracellular] + ADP [cyrosol] + Phosphate [cyrosol] <=> 3 H+ [cyrosol] + ATP [cyrosol] + H2O [cyrosol]

407. ATP:Sedoheptulose 7-phosphate 1-phosphotransferase, EC 2.7.1.11
   ATP + Sedoheptulose7-phosphate <=> ADP + Sedoheptulose 1,7-bisphosphate  (cyrosol)

408. SERt2, EC 2.A.42.-.-
   H+ [extracellular] + L-Serine [extracellular] <=> H+ [cyrosol] + L-Serine [cyrosol]

409. Fe(III)dicitrate-ABC transport, EC 3.6.3.34, 7.2.2.r
   ATP [cyrosol] + H2O [cyrosol] + Fe(III)dicitrate [extracellular] => H+ [cyrosol] + ADP [cyrosol] + Phosphate [cyrosol] + Fe(III)dicitrate [cyrosol]

410. Pantothenate sodium symporter
   Na+ [extracellular] + PAN [extracellular] <=> Na+ [cyrosol] + PAN [cyrosol]

411. iron (II) transport via ABC system
   ATP [cyrosol] + H2O [cyrosol] + Fe2+ [extracellular] => H+ [cyrosol] + ADP [cyrosol] + Phosphate [cyrosol] + Fe2+ [cyrosol]
   Genes: unknown gene

412. Cystathionine L-homocysteine-lyase (deaminating), EC 4.4.1.8
   H2O + Cystathionine => Homocysteine + Pyruvate + NH3  (cyrosol)

413. 4-methyl-trans-pent-2-enoyl-ACP:NAD+ oxidoreductase (A-specific), EC 1.3.1.0
   H+ + NADH + 4-methyl-trans-pent-2-enoyl-ACP => NAD + 4-methyl-pentanoyl-ACP  (cyrosol)

414. Cytidine ion-coupled transport
   H+ [extracellular] + Cytidine [extracellular] <=> H+ [cyrosol] + Cytidine [cyrosol]

415. FACOAL140(ISO), EC 6.2.1.3
   H+ + ATP + CoA + fa1 => PPi + AMP + fa1coa  (cyrosol)

416. 3-phenylpropionate transport via proton symport, reversible
   H+ [extracellular] + Phenylpropanoate [extracellular] <=> H+ [cyrosol] + Phenylpropanoate [cyrosol]

417. deoxyguanosine transport in via proton symport
   H+ [extracellular] + Deoxyguanosine [extracellular] <=> H+ [cyrosol] + Deoxyguanosine [cyrosol]

418. 2-oxoglutarate transport in via proton symport, EC 2.A.1.6.-
   H+ [extracellular] + 2-Oxoglutarate [extracellular] <=> H+ [cyrosol] + 2-Oxoglutarate [cyrosol]

419. chlorideion transport out via diffusion
   Cl- [extracellular] <=> Cl- [cyrosol]
   Genes: unknown gene

420. NADH dehydrogenase (ubiquinone-8 ), EC 1.6.5.3
   H+ + NADH + Ubiquinone-8 => NAD + Ubiquinol-8  (cyrosol)

421. Dipeptide transport via ABC system (gly-glu)
   ATP [cyrosol] + H2O [cyrosol] + gly-glu-L [extracellular] => H+ [cyrosol] + ADP [cyrosol] + Phosphate [cyrosol] + gly-glu-L [cyrosol]

422. 6-methyl-trans-hept-2-enoyl-ACP:NAD+ oxidoreductase (A-specific), EC 1.3.1.0
   H+ + NADH + 6-methyl-trans-hept-2-enoyl-ACP => NAD + 6-methyl-heptanoyl-ACP  (cyrosol)

423. MECDPDH
   H+ + 2-C-methyl-D-erythritol2-4-cyclodiphosphate + NADH => H2O + NAD + 1-Hydroxy-2-methyl-2-butenyl 4-diphosphate  (cyrosol)

424. Uridine ion-coupled transport
   H+ [extracellular] + Uridine [extracellular] <=> H+ [cyrosol] + Uridine [cyrosol]

425. guanylate kinase (GMP:dATP), EC 2.7.4.8
   dATP + GMP <=> GDP + dADP  (cyrosol)

426. phosphate ABC transporter permease protein
   PPi [cyrosol] + H+ [cyrosol] => H+ [extracellular] + PPi [extracellular]

427. FACOAL150(anteiso), EC 6.2.1.3
   H+ + ATP + CoA + fa4 => PPi + AMP + fa4coa  (cyrosol)

428. palmitoyl-lipoteichoic acid synthesis (n=24), linked, N-acetylglucosamine substituted, EC 2.7.8.-
   24 UDP-N-acetylglucosamine + Palmitoyllipoteichoic acid (n=24), linked, unsubstituted <=> 24 UDP + Palmitoyllipoteichoic acid (n=24), linked, N-acetyl-D-glucosamine  (cyrosol)

429. Thymidine ion-coupled transport
   H+ [extracellular] + Thymidine [extracellular] <=> H+ [cyrosol] + Thymidine [cyrosol]

430. adenylate kinase (Inorganic triphosphate), EC 2.7.4.3
   H+ + AMP + Triphosphate <=> PPi + ADP  (cyrosol)

431. Potassium uptake, EC 1.A.1.-.-
   K+ [extracellular] <=> K+ [cyrosol]

432. Carbonic acid hydro-lyase, EC 4.2.1.1
   H+ + H2CO3 <=> H2O + CO2  (cyrosol)

433. Dipeptide transport via ABC system (gly-gln), EC 3.6.3.23
   ATP [cyrosol] + H2O [cyrosol] + Gly-Gln [extracellular] => H+ [cyrosol] + ADP [cyrosol] + Phosphate [cyrosol] + Gly-Gln [cyrosol]

434. Branched chain amino acid:H+ symporter (Isoleucine)
   H+ [extracellular] + L-Isoleucine [extracellular] <=> H+ [cyrosol] + L-Isoleucine [cyrosol]

435. isotetradecanoyl-lipoteichoic acid synthesis (n=24), linked, N-acetylglucosamine substituted, EC 2.7.8.-
   24 UDP-N-acetylglucosamine + Isotetradecanoyllipoteichoic acid (n=24), linked, unsubstituted <=> 24 UDP + Isotetradecanoyllipoteichoic acid (n=24), linked, N-acetyl-D-glucosamine  (cyrosol)

436. Dipeptide transport via ABC system (gly-asn), EC 3.A.1.5.-
   ATP [cyrosol] + H2O [cyrosol] + gly-asn-L [extracellular] => H+ [cyrosol] + ADP [cyrosol] + Phosphate [cyrosol] + gly-asn-L [cyrosol]

437. FACOAL170(anteiso), EC 6.2.1.3
   H+ + ATP + CoA + fa12 => PPi + fa12coa + AMP  (cyrosol)

438. cytosine transport in via proton symport
   H+ [extracellular] + Cytosine [extracellular] <=> H+ [cyrosol] + Cytosine [cyrosol]

439. dihydoorotic acid dehydrogenase (quinone8), EC 1.3.3.1
   Ubiquinone-8 + S-Dihydroorotate => Ubiquinol-8 + Orotate  (cyrosol)

440. L-methionine S-oxide transport via ABC system
   ATP [cyrosol] + H2O [cyrosol] + L-Methionine S-oxide [extracellular] => H+ [cyrosol] + ADP [cyrosol] + Phosphate [cyrosol] + L-Methionine S-oxide [cyrosol]

441. L-Arginine-ABC transport, EC 3.6.3.21
   ATP [cyrosol] + H2O [cyrosol] + L-Arginine [extracellular] => H+ [cyrosol] + ADP [cyrosol] + L-Arginine [cyrosol] + Phosphate [cyrosol]

442. Ferrichrome ABC transport
   ATP [cyrosol] + H2O [cyrosol] + Ferrichrome [extracellular] => H+ [cyrosol] + ADP [cyrosol] + Phosphate [cyrosol] + Ferrichrome [cyrosol]

443. isoheptadecanoyl-lipoteichoic acid synthesis (n=24), linked, N-acetylglucosamine substituted, EC 2.7.8.-
   24 UDP-N-acetylglucosamine + Isoheptadecanoyllipoteichoic acid (n=24), linked, unsubstituted <=> 24 UDP + Isoheptadecanoyllipoteichoic acid (n=24), linked, N-acetyl-D-glucosamine  (cyrosol)

444. Lysophospholipase L2 (2-acylglycerophosphotidate, n-C14:1), EC 3.1.1.5
   H2O + 2-tetradec-7-enoyl-sn-glycerol 3-phosphate => H+ + Glycerol-3-phosphate + tetradecenoate  (cyrosol)

445. L-lactate reversible transport via proton symport
   H+ [extracellular] + L-Lactate [extracellular] <=> H+ [cyrosol] + L-Lactate [cyrosol]

446. L-Lactate dehydrogenase (ubiquinone), EC 1.1.2.3
   Ubiquinone-8 + L-Lactate => Pyruvate + Ubiquinol-8  (cyrosol)

447. Undecaprenyl-diphospho-N-acetylmuramoyl-(N-acetylglucosamine)-, EC 6.3.1.2
   ATP + NH3 + Undecaprenyl-diphospho-N-acetylmuramoyl-(N-acetylglucosamine)-L-alanyl-D-glutamyl-L-lysyl-D-alanyl-D-alanine => H+ + ADP + Phosphate + Undecaprenyl-diphospho-N-acetylmuramoyl-(N-acetylglucosamine)-L-alanyl-D-glutaminyl-L-lysyl-D-alanyl-D-alanine  (cyrosol)

448. Dipeptide transport via ABC system (ala-gly), EC 3.6.3.23
   ATP [cyrosol] + H2O [cyrosol] + L-alanylglycine [extracellular] => H+ [cyrosol] + ADP [cyrosol] + Phosphate [cyrosol] + L-alanylglycine [cyrosol]

449. deoxyuridine transport in via proton symport
   H+ [extracellular] + Deoxyuridine [extracellular] <=> H+ [cyrosol] + Deoxyuridine [cyrosol]

450. D-Galactose ABC transport
   ATP [cyrosol] + H2O [cyrosol] + Galactose [extracellular] => H+ [cyrosol] + ADP [cyrosol] + Phosphate [cyrosol] + Galactose [cyrosol]

451. 8-methyl-trans-non-2-enoyl-ACP:NAD+ oxidoreductase (A-specific), EC 1.3.1.0
   H+ + NADH + 8-methyl-trans-non-2-enoyl-ACP => NAD + 8-methyl-nonanoyl-ACP  (cyrosol)

452. Proton sodium antiport
   H+ [cyrosol] + Na+ [extracellular] <=> H+ [extracellular] + Na+ [cyrosol]

453. Dipeptide transport via ABC system (gly-met), EC 3.6.3.23
   ATP [cyrosol] + H2O [cyrosol] + Gly-Met [extracellular] => H+ [cyrosol] + ADP [cyrosol] + Phosphate [cyrosol] + Gly-Met [cyrosol]

454. Uracil ion-coupled transport, EC 2.A.40.-.-
   H+ [extracellular] + Uracil [extracellular] <=> H+ [cyrosol] + Uracil [cyrosol]

455. anteisopentadecanoyl-lipoteichoic acid synthesis (n=24), linked, N-acetylglucosamine substituted, EC 2.7.8.-
   24 UDP-N-acetylglucosamine + Anteisopentadecanoyllipoteichoic acid (n=24), linked, unsubstituted <=> 24 UDP + Anteisopentadecanoyllipoteichoic acid (n=24), linked, N-acetyl-D-glucosamine  (cyrosol)

456. ADNt2r
   H+ [extracellular] + Adenosine [extracellular] <=> H+ [cyrosol] + Adenosine [cyrosol]

457. cobalt transport in/out via permease (no H+)
   Co2+ [cyrosol] <=> Co2+ [extracellular]

458. 14-methyl-trans-pentadec-2-enoyl-ACP:NAD+ oxidoreductase (A-specific), EC 1.3.1.0
   H+ + NADH + 14-methyl-trans-pentadec-2-enoyl-ACP => NAD + 14-methyl-pentadecanoyl-ACP  (cyrosol)

459. UDP-N-acetylglucosamine:undecaprenylphosphate N-acetylglucosamine -1-phosphate transferase, EC 2.7.8.33
   UDP-N-acetylglucosamine + Undecaprenylphosphate <=> UMP + Undecaprenyl diphospho N-acetyl-glucosamine  (cyrosol)

460. Gly-Phe ABC transporters, EC 3.A.1.5.-
   ATP [cyrosol] + H2O [cyrosol] + Gly-Phe [extracellular] => ADP [cyrosol] + Phosphate [cyrosol] + Gly-Phe [cyrosol]

461. Choline sulfate sulfohydrolase, EC 3.1.6.6
   H2O + Choline sulfate => H+ + Choline + Sulfate  (cyrosol)

462. Farnesyl diphosphate:Isopentenyl diphosphate farnesyl transferase, EC 2.5.1.-
   Isopentenyldiphosphate + Farnesyldiphosphate => PPi + trans,trans,cis-Geranylgeranyl diphosphate  (cyrosol)

463. Thiamin-ABC transport, EC 7.6.2.p
   ATP [cyrosol] + H2O [cyrosol] + Thiamin [extracellular] => H+ [cyrosol] + ADP [cyrosol] + Phosphate [cyrosol] + Thiamin [cyrosol]

464. Urea transport via facilitate diffusion
   Urea [extracellular] <=> Urea [cyrosol]
   Genes: unknown gene

465. Putrescine-ABC transport, EC 3.6.3.31
   ATP [cyrosol] + H2O [cyrosol] + Putrescine [extracellular] => H+ [cyrosol] + ADP [cyrosol] + Phosphate [cyrosol] + Putrescine [cyrosol]

466. Dipeptide transport via ABC system (ala-thr), EC 3.A.1.5.-
   ATP [cyrosol] + H2O [cyrosol] + ala-L-Thr-L [extracellular] => H+ [cyrosol] + ADP [cyrosol] + ala-L-Thr-L [cyrosol] + Phosphate [cyrosol]

467. D-Methionine-ABC transport, EC 7.4.2.j
   ATP [cyrosol] + H2O [cyrosol] + D-Methionine [extracellular] => H+ [cyrosol] + ADP [cyrosol] + Phosphate [cyrosol] + D-Methionine [cyrosol]

468. Dipeptide transport via ABC system (gly-pro-L), EC 3.A.1.5.-
   ATP [cyrosol] + H2O [cyrosol] + gly-pro-L [extracellular] => H+ [cyrosol] + ADP [cyrosol] + Phosphate [cyrosol] + gly-pro-L [cyrosol]

469. aminopeptidase
   H2O + gly-pro-L => H+ + Glycine + L-Proline  (cyrosol)

470. heptosyltransferase I (LPS core synthesis), EC 2.4.-.-
   ADP-L-glycero-D-manno-heptose + kdo2-lipid a <=> ADP + heptosyl-kdo2-lipidA  (cyrosol)

471. heptosyltransferase II (LPS core synthesis), EC 2.-.-.-
   ADP-L-glycero-D-manno-heptose + heptosyl-kdo2-lipidA <=> ADP + heptosyl-heptosyl-kdo2-lipidA  (cyrosol)

472. LPS heptose kinase I (LPS core synthesis), EC 2.7.-.-
   ATP + heptosyl-heptosyl-kdo2-lipidA => ADP + phospho-heptosyl-heptosyl-kdo2-lipidA  (cyrosol)
   Genes: unknown gene

473. heptosyltransferase III (LPS core synthesis), EC 2.4.1.-
   ADP-L-glycero-D-manno-heptose + phospho-heptosyl-heptosyl-kdo2-lipidA => ADP + heptosyl-phospho-heptosyl-heptosyl-kdo2-lipidA  (cyrosol)
   Genes: unknown gene

474. LPS heptose kinase II (LPS core synthesis)
   ATP + heptosyl-phospho-heptosyl-heptosyl-kdo2-lipidA => ADP + phospho-heptosyl-phospho-heptosyl-heptosyl-kdo2-lipidA  (cyrosol)
   Genes: unknown gene

475. 3-deoxy-D-manno-octulosonic acid transferase III (LPS core biosynthesis)
   CMP-KDO + phospho-heptosyl-phospho-heptosyl-heptosyl-kdo2-lipidA => CMP + kdo-phospho-heptosyl-phospho-heptosyl-heptosyl-kdo2-lipidA  (cyrosol)
   Genes: unknown gene

476. rhamnosyltransferase I (LPS core biosynthesis)
   kdo-phospho-heptosyl-phospho-heptosyl-heptosyl-kdo2-lipidA + dTDP-rhamnose => dTDP + inner core oligosaccharide lipid A  (cyrosol)
   Genes: unknown gene

477. glucosyltransferase I (LPS core synthesis), EC 2.4.1.-
   UDP-glucose + inner core oligosaccharide lipid A => UDP + glucosyl-inner core oligosaccharide lipid A  (cyrosol)
   Genes: unknown gene

478. galactosyltransferase I (LPS core synthesis), EC 2.4.1.-
   UDP-glucose + glucosyl-inner core oligosaccharide lipid A => UDP + galactosyl-glucosyl-inner core oligosaccharide lipid A  (cyrosol)
   Genes: unknown gene

479. glucosyltransferase II (LPS core synthesis), EC 2.4.1.-
   UDP-glucose + galactosyl-glucosyl-inner core oligosaccharide lipid A <=> UDP + glucosyl-galactosyl-glucosyl-inner core oligosaccharide lipid A  (cyrosol)

480. glucosyltransferase III (LPS core synthesis), EC 2.4.1.-
   UDP-glucose + glucosyl-galactosyl-glucosyl-inner core oligosaccharide lipid A => UDP + glucosyl-glucosyl-galactosyl-glucosyl-inner core oligosaccharide lipid A  (cyrosol)
   Genes: unknown gene

481. heptosyltransferase IV (LPS core synthesis), EC 2.4.1.56
   ADP-L-glycero-D-manno-heptose + glucosyl-glucosyl-galactosyl-glucosyl-inner core oligosaccharide lipid A => ADP + core oligosaccharide lipid A  (cyrosol)
   Genes: unknown gene

482. hydrogenase (ubiquinone-8: 2 protons), EC 1.18.99.1
   2 H+ [cyrosol] + Ubiquinone-8 [cyrosol] + H2 [cyrosol] => 2 H+ [extracellular] + Ubiquinol-8 [cyrosol]

483. cadminum transport out via antiport
   H+ [extracellular] + K+ [extracellular] + Cd2+ [cyrosol] <=> H+ [cyrosol] + K+ [cyrosol] + Cd2+ [extracellular]

484. Pyrophosphate phosphohydrolase, EC 3.6.1.1
   PPi + H2O => 2 H+ + 2 Phosphate  (cyrosol)

485. isopentadecanoyl-lipoteichoic acid synthesis (n=24), linked, N-acetylglucosamine substituted, EC 2.7.8.-
   24 UDP-N-acetylglucosamine + Isopentadecanoyllipoteichoic acid (n=24), linked, unsubstituted <=> 24 UDP + Isopentadecanoyllipoteichoic acid (n=24), linked, N-acetyl-D-glucosamine  (cyrosol)

486. O-Succinylbenzoyl-CoA 1,4-dihydroxy-2-naphthoate-lyase, EC 4.1.3.36
   Succinylbenzoyl-CoA => CoA + 1-4-Dihydroxy-2-naphthoate  (cyrosol)

487. Deoxycytidine ion-coupled transport
   H+ [extracellular] + Deoxycytidine [extracellular] <=> H+ [cyrosol] + Deoxycytidine [cyrosol]

488. Fe3+-ABC transport, EC 3.6.3.30
   ATP [cyrosol] + H2O [cyrosol] + fe3 [extracellular] => H+ [cyrosol] + ADP [cyrosol] + Phosphate [cyrosol] + fe3 [cyrosol]
   Genes: unknown gene

489. rxn04132
   H2O + 5-Hydroxyisourate => CO2 + (R)-Allantoin  (cyrosol)
   Genes: unknown gene

490. rxn04133
   H2O + 5-Hydroxyisourate => CO2 + Allantoin  (cyrosol)
   Genes: unknown gene

491. H2Ot5
   H2O [cyrosol] => H2O [extracellular]
   Genes: unknown gene

492. CO2 transport via diffusion
   CO2 [extracellular] <=> CO2 [cyrosol]
   Genes: unknown gene

493. O2 transport via diffusion
   O2 [extracellular] <=> O2 [cyrosol]
   Genes: unknown gene

494. L-2-amino-3-oxobutanoate decarboxylation (spontaneous)
   H+ + L-2-Amino-acetoacetate => CO2 + Aminoacetone  (cyrosol)
   Genes: unknown gene

495. L-Lysine-ABC transport, EC 3.6.3.21
   ATP [cyrosol] + H2O [cyrosol] + L-Lysine [extracellular] => H+ [cyrosol] + ADP [cyrosol] + Phosphate [cyrosol] + L-Lysine [cyrosol]
   Genes: unknown gene

496. 2-octaprenylphenol hydroxylase
   O2 + 2 2-Octaprenylphenol => 2 2-Octaprenyl-6-hydroxyphenol  (cyrosol)
   Genes: unknown gene

497. 4-amino-2-methyl-5-phosphomethylpyrimidine synthetase
   H2O + NAD + AIR => 4 H+ + 2 Formate + NADH + 4-Amino-5-phosphomethyl-2-methylpyrimidine  (cyrosol)
   Genes: unknown gene

498. Lactose transport via proton symport
   H+ [extracellular] + LACT [extracellular] => H+ [cyrosol] + LACT [cyrosol]
   Genes: unknown gene

499. Lactose transport out via ABC system, EC 3.6.3.18
   ATP [cyrosol] + H2O [cyrosol] + LACT [extracellular] => H+ [cyrosol] + ADP [cyrosol] + Phosphate [cyrosol] + LACT [cyrosol]
   Genes: unknown gene

500. 2-octaprenyl-6-methoxyphenol hydroxylase
   O2 + 2-Octaprenyl-6-methoxyphenol => H2O + 2-Octaprenyl-6-methoxy-1,4-benzoquinone  (cyrosol)
   Genes: unknown gene

501. Pyruvate Oxidase (2)
   Acetylphosphate + CO2 + 2 H2O2 => 2 H+ + H2O + Phosphate + Pyruvate + 1.5 O2  (cyrosol)
   Genes: unknown gene

502. (S)-3-methyl-2-oxopentanoate:NAD+ 2-oxidoreductase, EC 1.2.1.25
   CoA + NAD + 3MOP => NADH + CO2 + 2-Methylbutyryl-CoA  (cyrosol)
   Genes: unknown gene

503. N-(omega)-Hydroxyarginine,NADPH:oxygen oxidoreductase, EC 1.14.13.39
   NADPH + O2 + 2 N-(omega)-Hydroxyarginine => 3 H+ + NADP + 2 Citrulline + 2 NO  (cyrosol)
   Genes: unknown gene

504. Nitrous-oxide:(acceptor) oxidoreductase (NO-forming), EC 1.7.99.7
   H+ + 2 NO + Quinol <=> H2O + Chinone + Nitrous oxide  (cyrosol)

505. L-tryptophan transport in via proton symport, EC 2.A.3.1.-
   H+ [extracellular] + L-Tryptophan [extracellular] => H+ [cyrosol] + L-Tryptophan [cyrosol]
   Genes: unknown gene

506. 5-Methylthio-D-ribose transport in/out via proton symport
   H+ [cyrosol] + 5-Methylthio-D-ribose [cyrosol] => H+ [extracellular] + 5-Methylthio-D-ribose [extracellular]
   Genes: unknown gene

507. PHEt6, EC 2.A.3.1.-
   H+ [extracellular] + L-Phenylalanine [extracellular] => H+ [cyrosol] + L-Phenylalanine [cyrosol]
   Genes: unknown gene

508. L-alanine transport in via proton symport
   H+ [extracellular] + L-Alanine [extracellular] => H+ [cyrosol] + L-Alanine [cyrosol]
   Genes: unknown gene

509. HISt2
   H+ [extracellular] + L-Histidine [extracellular] => H+ [cyrosol] + L-Histidine [cyrosol]
   Genes: unknown gene

510. Cysteine uptake, EC 3.6.3.21
   ATP [cyrosol] + H2O [cyrosol] + L-Cysteine [extracellular] => H+ [cyrosol] + ADP [cyrosol] + Phosphate [cyrosol] + L-Cysteine [cyrosol]
   Genes: unknown gene

511. 4-Methyl-2-oxopentanoate:NAD+ oxidoreductase, EC 1.2.1.25
   CoA + NAD + 4MOP => NADH + CO2 + Isovaleryl-CoA  (cyrosol)
   Genes: unknown gene

512. calcium transport in/out via proton antiporter, EC 2.A.19.-.-
   H+ [cyrosol] + Ca2+ [extracellular] => H+ [extracellular] + Ca2+ [cyrosol]
   Genes: unknown gene

513. magnesium transport in/out via permease (no H+), EC 1.A.35.-.-
   Mg [cyrosol] <=> Mg [extracellular]

514. magnesium transport via ABC system, EC 3.6.3.2
   ATP [cyrosol] + H2O [cyrosol] + Mg [extracellular] => H+ [cyrosol] + ADP [cyrosol] + Phosphate [cyrosol] + Mg [cyrosol]
   Genes: unknown gene

515. ZN2t4
   H+ [extracellular] + K+ [extracellular] + Zn2+ [cyrosol] <=> H+ [cyrosol] + K+ [cyrosol] + Zn2+ [extracellular]

516. Zinc-ABC transport, EC 3.A.1.15.-, 7.2.2.s
   ATP [cyrosol] + H2O [cyrosol] + Zn2+ [extracellular] => H+ [cyrosol] + ADP [cyrosol] + Phosphate [cyrosol] + Zn2+ [cyrosol]

517. glycogen synthase (ADPGlc), EC 2.4.1.21
   ADPglucose + glycogen(n-1) <=> ADP + Glycogen  (cyrosol)

518. cpd00155 phosphorylase, EC 2.4.1.1
   H+ + Phosphate + Glycogen <=> glycogen(n-1) + Glucose-1-phosphate  (cyrosol)

519. D-Glucose-1-phosphate phosphohydrolase, EC 3.1.3.10
   H2O + Glucose-1-phosphate => H+ + Phosphate + D-Glucose  (cyrosol)

520. Copper transport via ABC system
   ATP [cyrosol] + H2O [cyrosol] + Cu2+ [extracellular] => H+ [cyrosol] + ADP [cyrosol] + Phosphate [cyrosol] + Cu2+ [cyrosol]

521. Copper export via ATPase, EC 3.6.3.4
   ATP [cyrosol] + H2O [cyrosol] + Cu2+ [cyrosol] => H+ [cyrosol] + ADP [cyrosol] + Phosphate [cyrosol] + Cu2+ [extracellular]